One subsystem of Model Exported from COBRA Toolbox (emilpaulitz/PCM), a genome-scale metabolic model of an organism or community that the file does not name: 3 reactions and 7 genes.

1. APS reductase, EC 1.8.4.9
   2 Glutathione + Adenosine 5-phosphosulfate => Adenosine 5-monophosphate + 2 H+, proton + Sulfite + Glutathione disulfide  (chloroplast)
   Genes: ATYo_0_1G55260 or ATYo_0_4G14310 or ATYo_0_4G29340

2. ATP sulfurylase, EC 2.7.7.4
   Adenosine 5-triphosphate + Sulfate + H+, proton => Diphosphate, Pyrophosphate + Adenosine 5-phosphosulfate  (chloroplast)
   Genes: ATYo_0_3G32050 or ATYo_0_4G21890 or ATYo_0_5G42940

3. SO3 reductase, EC 1.8.7.1
   7 H+, proton + Sulfite + 6 Reduced ferredoxin => 3 H2O, water + 6 Oxidized ferredoxin + Hydrosulfide  (chloroplast)
   Genes: ATYo_0_5G13370

Genes: ATYo_0_1G55260, ATYo_0_4G14310, ATYo_0_4G29340, ATYo_0_3G32050, ATYo_0_4G21890, ATYo_0_5G42940, ATYo_0_5G13370

Subsystem: sulfur assimilation